One subsystem of AGORA 1.03 Parabacteroides merdae ATCC 43184, a genome-scale metabolic model of Parabacteroides merdae ATCC 43184: 29 reactions and 17 genes.

1. glucosamine-1-phosphate N-acetyltransferase, EC 2.3.1.157, 2.3.1.4
   Acetyl-CoA + D-Glucosamine 1-phosphate → N-Acetyl-D-glucosamine 1-phosphate + CoA + H+  (cytosol)

2. glutamine synthetase (uaaAgld), EC 6.3.1.2
   ATP + Ammonium + Undecaprenyl-diphospho-N-acetylmuramoyl-(N-acetylglucosamine)-L-alanyl-D-glutamyl-L-lysyl-D-alanyl-D-alanine → ADP + H+ + phosphate + Undecaprenyl-diphospho-N-acetylmuramoyl-(N-acetylglucosamine)-L-alanyl-D-glutaminyl-L-lysyl-D-alanyl-D-alanine  (cytosol)
   Genes: 411477.4.peg.3115

3. phosphoglucosamine mutase, EC 5.4.2.10
   D-Glucosamine 1-phosphate ⇌ D-Glucosamine 6-phosphate  (cytosol)
   Genes: 411477.4.peg.2286

4. DTDP-4-Dehydrorhamnose 3, 5-Epimerase, EC 5.1.3.13
   dTDP-4-dehydro-6-deoxy-alpha-D-glucose(2-) → dTDP-4-dehydro-6-deoxy-L-mannose(2-)  (cytosol)
   Genes: 411477.4.peg.777

5. myristoyl-lipoteichoic acid synthesis (n=24), linked, N-acetylglucosamine substituted
   Myristoyllipoteichoic acid (n=24), linked, unsubstituted + 24 UDP-N-acetyl-alpha-D-glucosamine(2-) ⇌ 24 H+ + Myristoyllipoteichoic acid (n=24), linked, N-acetyl-D-glucosamine + 24 UDP  (cytosol)
   Genes: 411477.4.peg.1437 or 411477.4.peg.2582 or 411477.4.peg.3240

6. palmitoyl-lipoteichoic acid synthesis (n=24), linked, N-acetylglucosamine substituted
   Palmitoyllipoteichoic acid (n=24), linked, unsubstituted + 24 UDP-N-acetyl-alpha-D-glucosamine(2-) ⇌ 24 H+ + Palmitoyllipoteichoic acid (n=24), linked, N-acetyl-D-glucosamine + 24 UDP  (cytosol)
   Genes: 411477.4.peg.1437 or 411477.4.peg.2582 or 411477.4.peg.3240

7. stearoyl-lipoteichoic acid synthesis (n=24), linked, N-acetylglucosamine substituted
   Stearoyllipoteichoic acid (n=24), linked, unsubstituted + 24 UDP-N-acetyl-alpha-D-glucosamine(2-) ⇌ 24 H+ + Stearoyllipoteichoic acid (n=24), linked, N-acetyl-D-glucosamine + 24 UDP  (cytosol)
   Genes: 411477.4.peg.1437 or 411477.4.peg.2582 or 411477.4.peg.3240

8. anteisopentadecanoyl-lipoteichoic acid synthesis (n=24), linked, N-acetylglucosamine substituted
   Anteisopentadecanoyllipoteichoic acid (n=24), linked, unsubstituted + 24 UDP-N-acetyl-alpha-D-glucosamine(2-) ⇌ Anteisopentadecanoyllipoteichoic acid (n=24), linked, N-acetyl-D-glucosamine + 24 H+ + 24 UDP  (cytosol)
   Genes: 411477.4.peg.1437 or 411477.4.peg.2582 or 411477.4.peg.3240

9. anteisoheptadecanoyl-lipoteichoic acid synthesis (n=24), linked, N-acetylglucosamine substituted
   Anteisoheptadecanoyllipoteichoic acid (n=24), linked, unsubstituted + 24 UDP-N-acetyl-alpha-D-glucosamine(2-) ⇌ Anteisoheptadecanoyllipoteichoic acid (n=24), linked, N-acetyl-D-glucosamine + 24 H+ + 24 UDP  (cytosol)
   Genes: 411477.4.peg.1437 or 411477.4.peg.2582 or 411477.4.peg.3240

10. isotetradecanoyl-lipoteichoic acid synthesis (n=24), linked, N-acetylglucosamine substituted
   Isotetradecanoyllipoteichoic acid (n=24), linked, unsubstituted + 24 UDP-N-acetyl-alpha-D-glucosamine(2-) ⇌ 24 H+ + Isotetradecanoyllipoteichoic acid (n=24), linked, N-acetyl-D-glucosamine + 24 UDP  (cytosol)
   Genes: 411477.4.peg.1437 or 411477.4.peg.2582 or 411477.4.peg.3240

11. isopentadecanoyl-lipoteichoic acid synthesis (n=24), linked, N-acetylglucosamine substituted
   Isopentadecanoyllipoteichoic acid (n=24), linked, unsubstituted + 24 UDP-N-acetyl-alpha-D-glucosamine(2-) ⇌ 24 H+ + Isopentadecanoyllipoteichoic acid (n=24), linked, N-acetyl-D-glucosamine + 24 UDP  (cytosol)
   Genes: 411477.4.peg.1437 or 411477.4.peg.2582 or 411477.4.peg.3240

12. isohexadecanoyl-lipoteichoic acid synthesis (n=24), linked, N-acetylglucosamine substituted
   Isohexadecanoyllipoteichoic acid (n=24), linked, unsubstituted + 24 UDP-N-acetyl-alpha-D-glucosamine(2-) ⇌ 24 H+ + Isohexadecanoyllipoteichoic acid (n=24), linked, N-acetyl-D-glucosamine + 24 UDP  (cytosol)
   Genes: 411477.4.peg.1437 or 411477.4.peg.2582 or 411477.4.peg.3240

13. isoheptadecanoyl-lipoteichoic acid synthesis (n=24), linked, N-acetylglucosamine substituted
   Isoheptadecanoyllipoteichoic acid (n=24), linked, unsubstituted + 24 UDP-N-acetyl-alpha-D-glucosamine(2-) ⇌ 24 H+ + Isoheptadecanoyllipoteichoic acid (n=24), linked, N-acetyl-D-glucosamine + 24 UDP  (cytosol)
   Genes: 411477.4.peg.1437 or 411477.4.peg.2582 or 411477.4.peg.3240

14. UDP-N-acetylenolpyruvoylglucosamine reductase, EC 1.3.1.98
   H+ + NADPH + UDP-N-acetyl-3-O-(1-carboxyvinyl)-D-glucosamine → NADP+ + UDP-N-acetylmuramate  (cytosol)
   Genes: 411477.4.peg.782

15. UDP-N-acetylmuramoyl-L-alanine synthetase, EC 6.3.2.8
   L-alanine + ATP + UDP-N-acetylmuramate → ADP + H+ + phosphate + UDP-N-acetylmuramoyl-L-alanine  (cytosol)
   Genes: 411477.4.peg.491

16. UDP-N-acetylmuramoyl-L-alanyl-D-glutamate synthetase, EC 6.3.2.9
   ATP + D-Glutamate + UDP-N-acetylmuramoyl-L-alanine → ADP + H+ + phosphate + UDP-N-acetylmuramoyl-L-alanyl-D-glutamate  (cytosol)
   Genes: 411477.4.peg.494

17. UDP-N-acetylmuramoyl-L-alanyl-D-glutamyl-meso-2,6-diaminopimelate synthetase, EC 6.3.2.13
   meso-2,6-Diaminoheptanedioate + ATP + UDP-N-acetylmuramoyl-L-alanyl-D-glutamate → ADP + H+ + phosphate + UDP-N-acetylmuramoyl-L-alanyl-D-gamma-glutamyl-meso-2,6-diaminopimelate  (cytosol)
   Genes: 411477.4.peg.496

18. UDP-N-acetylmuramoyl-L-alanyl-D-glutamyl-meso-2,6-diaminopimeloyl-D-alanyl-D-alanine synthetase, EC 6.3.2.10
   D-Alanyl-D-alanine + ATP + UDP-N-acetylmuramoyl-L-alanyl-D-gamma-glutamyl-meso-2,6-diaminopimelate → ADP + H+ + phosphate + UDP-N-acetylmuramoyl-L-alanyl-D-glutamyl-meso-2,6-diaminopimeloyl-D-alanyl-D-alanine  (cytosol)
   Genes: 411477.4.peg.558 or 411477.4.peg.72

19. phospho-N-acetylmuramoyl-pentapeptide-transferase (meso-2,6-diaminopimelate), EC 2.7.8.13
   Undecaprenyl phosphate + UDP-N-acetylmuramoyl-L-alanyl-D-glutamyl-meso-2,6-diaminopimeloyl-D-alanyl-D-alanine → Undecaprenyl-diphospho-N-acetylmuramoyl-L-alanyl-D-glutamyl-meso-2,6-diaminopimeloyl-D-alanyl-D-alanine + UMP  (cytosol)
   Genes: 411477.4.peg.495

20. UDP-N-acetylglucosamine-N-acetylmuramyl-(pentapeptide)pyrophosphoryl-undecaprenol N-acetylglucosamine transferase, EC 2.4.1.227
   UDP-N-acetyl-alpha-D-glucosamine(2-) + Undecaprenyl-diphospho-N-acetylmuramoyl-L-alanyl-D-glutamyl-meso-2,6-diaminopimeloyl-D-alanyl-D-alanine → H+ + Undecaprenyl-diphospho-N-acetylmuramoyl-(N-acetylglucosamine)-L-ala-D-glu-meso-2,6-diaminopimeloyl-D-ala-D-ala + UDP  (cytosol)
   Genes: 411477.4.peg.492

21. glutamine synthetase (uaagmda), EC 6.3.1.2
   ATP + Ammonium + Undecaprenyl-diphospho-N-acetylmuramoyl-(N-acetylglucosamine)-L-ala-D-glu-meso-2,6-diaminopimeloyl-D-ala-D-ala → ADP + H+ + phosphate + Undecaprenyl-diphospho-N-acetylmuramoyl-(N-acetylglucosamine)-L-alanyl-D-glutaminyl-meso-2,6-diaminopimeloyl-D-alanyl-D-alanine  (cytosol)
   Genes: 411477.4.peg.3115

22. Peptidoglycan subunit synthesis
   Peptidoglycan polymer (n-1 subunits) + H+ + Undecaprenyl-diphospho-N-acetylmuramoyl-(N-acetylglucosamine)-L-ala-D-glu-meso-2,6-diaminopimeloyl-D-ala-D-ala → Peptidoglycan polymer (n subunits) + CO2 + Undecaprenyl diphosphate  (cytosol)
   Genes: 411477.4.peg.846

23. undecaprenyl-diphosphatase
   H2O + Undecaprenyl diphosphate → H+ + phosphate + Undecaprenyl phosphate  (cytosol)
   Genes: 411477.4.peg.618

24. UDP-N-acetylglucosamine:undecaprenylphosphate N-acetylglucosamine -1-phosphate transferase
   UDP-N-acetyl-alpha-D-glucosamine(2-) + Undecaprenyl phosphate → UMP + Undecaprenyl diphospho N-acetyl-glucosamine  (cytosol)
   Genes: 411477.4.peg.1437 or 411477.4.peg.2582 or 411477.4.peg.3240

25. phospho-N-acetylmuramoyl-pentapeptide-transferase (gamma-glutamate), EC 2.7.8.13
   UDP-N-acetylmuramoyl-L-alanyl-gamma-D-glutamyl-L-lysyl-D-alanyl-D-alanine + Undecaprenyl phosphate → Undecaprenyl-diphospho-N-acetylmuramoyl-L-alanyl-gamma-D-glutamyl-L-lysyl-D-alanyl-D-alanine + UMP  (cytosol)
   Genes: 411477.4.peg.495

26. UDP-N-acetylglucosamine-N-acetylmuramyl-(pentapeptide)pyrophosphoryl-undecaprenol N-acetylglucosamine transferase, EC 2.4.1.227
   Undecaprenyl-diphospho-N-acetylmuramoyl-L-alanyl-gamma-D-glutamyl-L-lysyl-D-alanyl-D-alanine + UDP-N-acetyl-alpha-D-glucosamine(2-) → H+ + Undecaprenyl-diphospho-N-acetylmuramoyl-(N-acetylglucosamine)-L-alanyl-gamma-D-glutamyl-L-lysyl-D-alanyl-D-alanine + UDP  (cytosol)
   Genes: 411477.4.peg.492

27. glutamine synthetase (uaaGgla), EC 6.3.1.2, 6.3.5.-
   ATP + Ammonium + Undecaprenyl-diphospho-N-acetylmuramoyl-(N-acetylglucosamine)-L-alanyl-gamma-D-glutamyl-L-lysyl-D-alanyl-D-alanine → ADP + H+ + phosphate + Undecaprenyl-diphospho-N-acetylmuramoyl-(N-acetylglucosamine)-L-alanyl-D-isoglutaminyl-L-lysyl-D-alanyl-D-alanine  (cytosol)
   Genes: 411477.4.peg.3115

28. Undecaprenyl diphosphate synthase, EC 2.5.1, 2.5.1.31, 2.5.1.
   Farnesyl diphosphate + 8 Isopentenyl diphosphate → 8 Diphosphate + Undecaprenyl diphosphate  (cytosol)

29. URFGTT, EC 2.1.1.163, 2.1.1.201
   2-Octaprenyl-6-methoxy-1,4-benzoquinone + S-Adenosyl-L-methionine → 2-Octaprenyl-3-methyl-6-methoxy-1,4-benzoquinone + S-Adenosyl-L-homocysteine + H+  (cytosol)
   Genes: 411477.4.peg.1176

Genes: 411477.4.peg.1437, 411477.4.peg.2582, 411477.4.peg.3240, 411477.4.peg.3115, 411477.4.peg.495, 411477.4.peg.846, 411477.4.peg.2286, 411477.4.peg.777, 411477.4.peg.496, 411477.4.peg.492, 411477.4.peg.494, 411477.4.peg.491, 411477.4.peg.782, 411477.4.peg.618, 411477.4.peg.558, 411477.4.peg.72, 411477.4.peg.1176

Subsystem: Cell wall biosynthesis